A KEGG organism pathway
Organism: Diaphorobacter sp. JS3051 (Prokaryotes > Bacteria > Betaproteobacteria > Diaphorobacter)
Derived from the reference map by orthology, which does not show that the pathway is active here.
Only part of this genome's gene assignments is listed here.

## Reaction sequence 1
(1) Pyruvate + Thiamin diphosphate => 2-(alpha-Hydroxyethyl)thiamine diphosphate. Pyruvate + Thiamin diphosphate <=> 2-(alpha-Hydroxyethyl)thiamine diphosphate + CO2 (R00014, EC 1.2.4.1). Catalysed by pyruvate dehydrogenase E1 component: mdeB (I3K84_02115), aceE (I3K84_03430).
(2) 2-(alpha-Hydroxyethyl)thiamine diphosphate + Enzyme N6-(lipoyl)lysine <=> [Dihydrolipoyllysine-residue acetyltransferase] S-acetyldihydrolipoyllysine + Thiamin diphosphate (R03270, EC 1.2.4.1). Catalysed by pyruvate dehydrogenase E1 component: mdeB, aceE.
(3) [Dihydrolipoyllysine-residue acetyltransferase] S-acetyldihydrolipoyllysine <=> Acetyl-CoA + Enzyme N6-(dihydrolipoyl)lysine. Acetyl-CoA + Enzyme N6-(dihydrolipoyl)lysine <=> CoA + [Dihydrolipoyllysine-residue acetyltransferase] S-acetyldihydrolipoyllysine (R02569, EC 2.3.1.12). Catalysed by pyruvate dehydrogenase E2 component (dihydrolipoyllysine-residue acetyltransferase): aceF (I3K84_03435).
- Alternative to steps 1-3: Pyruvate => Acetyl-CoA. Pyruvate + CoA + NAD+ <=> Acetyl-CoA + CO2 + NADH + H+ (R00209, EC 1.2.1.104). Catalysed by pyruvate dehydrogenase E1 component: mdeB, aceE; dihydrolipoyl dehydrogenase: lpdA (I3K84_03440); pyruvate dehydrogenase E2 component (dihydrolipoyllysine-residue acetyltransferase): aceF.
(4) Enzyme N6-(dihydrolipoyl)lysine <=> Enzyme N6-(lipoyl)lysine. Enzyme N6-(dihydrolipoyl)lysine + NAD+ <=> Enzyme N6-(lipoyl)lysine + NADH + H+ (R07618, EC 1.8.1.4). Catalysed by dihydrolipoyl dehydrogenase: lpdA.

## Further reactions
- Phosphoenolpyruvate => Oxaloacetate. Orthophosphate + Oxaloacetate <=> H2O + Phosphoenolpyruvate + CO2 (R00345, EC 4.1.1.31). Catalysed by phosphoenolpyruvate carboxylase: ppc (I3K84_00560).
- Phosphoenolpyruvate => Pyruvate. ATP + Pyruvate <=> ADP + Phosphoenolpyruvate (R00200, EC 2.7.1.40). Catalysed by pyruvate kinase: pyk (I3K84_14365).
- Acetate <=> Acetyl adenylate. ATP + Acetate <=> Diphosphate + Acetyl adenylate (R00316, EC 6.2.1.1). Catalysed by acetyl-CoA synthetase: acs (I3K84_17840).
- Acetyl adenylate <=> Acetyl-CoA. Acetyl adenylate + CoA <=> AMP + Acetyl-CoA (R00236, EC 6.2.1.1). Catalysed by acetyl-CoA synthetase: acs.
- Acetyl-CoA => Acetoacetyl-CoA. 2 Acetyl-CoA <=> CoA + Acetoacetyl-CoA (R00238, EC 2.3.1.9). Catalysed by acetyl-CoA C-acetyltransferase: I3K84_15340.
- Acetyl-CoA => Malonyl-CoA. ATP + Acetyl-CoA + HCO3- <=> ADP + Orthophosphate + Malonyl-CoA (R00742, EC 6.4.1.2). Catalysed by acetyl-CoA carboxylase, biotin carboxylase subunit: accC (I3K84_16400); acetyl-CoA carboxylase biotin carboxyl carrier protein: I3K84_16395.
- Phosphoenolpyruvate => Pyruvate. Nucleoside triphosphate + Pyruvate <=> NDP + Phosphoenolpyruvate (R02320, EC 2.7.1.40). Catalysed by pyruvate kinase: pyk.
- Oxaloacetate <=> Phosphoenolpyruvate. GTP + Oxaloacetate <=> GDP + Phosphoenolpyruvate + CO2 (R00431, EC 4.1.1.32). Catalysed by phosphoenolpyruvate carboxykinase (GTP): I3K84_12670.
- Oxaloacetate <=> Phosphoenolpyruvate. ITP + Oxaloacetate <=> IDP + Phosphoenolpyruvate + CO2 (R00726, EC 4.1.1.32). Catalysed by phosphoenolpyruvate carboxykinase (GTP): I3K84_12670.
- (S)-Malate <=> Fumarate. (S)-Malate <=> Fumarate + H2O (R01082, EC 4.2.1.2). Catalysed by fumarate hydratase, class II: fumC (I3K84_17800).

This pathway is Pyruvate metabolism - Diaphorobacter sp. JS3051.
KEGG pathway dis00620
Class: Metabolism > Carbohydrate metabolism

## Modules complete in this genome
- Pyruvate oxidation, pyruvate => acetyl-CoA (M00307)
